Fructose and mannose metabolism in Salmonella enterica subsp. arizonae serovar 62:z4,z23:- str. RSK2980
Subsystem of Path2Models BMID000000141069, a genome-scale metabolic model of Salmonella enterica subsp. arizonae serovar 62:z4,z23:- str. RSK2980. It holds 32 reactions and 66 genes.
The model assigns no subsystems; reactions are grouped by the KEGG pathway of their KEGG reaction, so a group may be only a fragment of its pathway. Arrows are two-way because the pipeline did not curate directions.

reaction | equation | compartment | EC | gene rule | PMID
MNXR2184_i: D-fructose-1,6-bisphosphate D-glyceraldehyde-3-phosphate-lyase (glycerone-phosphate-forming) | D-fructofuranose 1,6-bisphosphate(4-) <-> D-glyceraldehyde 3-phosphate + glycerone phosphate | intracellular | 4.1.2.13 | SARI_00756 or SARI_04577 or MetaCyc_GH9O_692_MONOMER or MetaCyc_GH9O_880_MONOMER or MetaCyc_GH9O_3619_MONOMER or MetaCyc_GH9O_3816_MONOMER or MetaCyc_GH9O_4688_MONOMER or MetaCyc_GH9O_4971_MONOMER or MetaCyc_GH9O_5042_MONOMER | -
MNXR5115_i: D-glyceraldehyde-3-phosphate aldose-ketose-isomerase | glycerone phosphate <-> D-glyceraldehyde 3-phosphate | intracellular | 5.3.1.1 | SARI_03576 or MetaCyc_GH9O_5045_MONOMER | -
MNXR2185_i: D-Fructose 1-phosphate D-glyceraldehyde-3-phosphate-lyase | D-glyceraldehyde + glycerone phosphate <-> D-fructofuranose 1-phosphate(2-) | intracellular | 4.1.2.13 | SARI_00756 or SARI_04577 or MetaCyc_GH9O_692_MONOMER or MetaCyc_GH9O_880_MONOMER or MetaCyc_GH9O_3619_MONOMER or MetaCyc_GH9O_3816_MONOMER or MetaCyc_GH9O_4971_MONOMER or MetaCyc_GH9O_5042_MONOMER | -
MNXR59461_i: Protein-N(pai)-phosphohistidine:sugar N(pai)-phosphotransferase | 2 H(+) + Protein histidine + D-fructofuranose 1-phosphate(2-) <-> beta-D-fructofuranose + Protein N(pi)-phospho-L-histidine | intracellular | 2.7.1.69 | SARI_00681 | -
MNXR35750_i: Protein-N(pai)-phosphohistidine:sugar N(pai)-phosphotransferase | 2 H(+) + Protein histidine + D-sorbitol-6-phosphate <-> D-mannitol + Protein N(pi)-phospho-L-histidine | intracellular | 2.7.1.69 | SARI_03955 or SARI_04563 or SARI_04564 | -
MNXR15097_i: Protein-N(pai)-phosphohistidine:sugar N(pai)-phosphotransferase | 2 H(+) + D-mannopyranose 6-phosphate(2-) + Protein histidine <-> D-mannopyranose + Protein N(pi)-phospho-L-histidine | intracellular | 2.7.1.69 | SARI_01108 or SARI_01109 or SARI_01110 or SARI_02360 or SARI_02361 or SARI_02362 or SARI_02363 or SARI_03041 or SARI_03042 or SARI_03043 or SARI_03044 | -
MNXR16296_i: Protein-N(pai)-phosphohistidine:sugar N(pai)-phosphotransferase | 2 H(+) + D-glucitol 6-phosphate + Protein histidine <-> D-glucitol + Protein N(pi)-phospho-L-histidine | intracellular | 2.7.1.69 | SARI_00138 or SARI_00139 or SARI_00140 | -
MNXR2949_i: ATP:D-mannose 6-phosphotransferase | H(+) + D-mannopyranose 6-phosphate(2-) + ADP <-> D-mannopyranose + ATP | intracellular | 2.7.1.1, 2.7.1.7 | SARI_01108 or SARI_01109 or SARI_01110 or SARI_02360 or SARI_02361 or SARI_02362 or SARI_02363 or SARI_03041 or SARI_03042 or SARI_03043 or SARI_03044 | -
MNXR59201_i: alpha-D-Glucose aldose-ketose-isomerase | alpha-D-glucose <-> beta-D-fructofuranose | intracellular | 5.3.1.5 | SARI_03976 | -
MNXR35952_i: ATP:D-fructose 6-phosphotransferase | H(+) + ADP + beta-D-fructofuranose 6-phosphate(2-) <-> beta-D-fructofuranose + ATP | intracellular | 2.7.1.1, 2.7.1.4 | SARI_02534 | -
MNXR20480_i: ATP:D-fructose 1-phosphotransferase | H(+) + ADP + D-fructofuranose 1-phosphate(2-) <-> beta-D-fructofuranose + ATP | intracellular | 2.7.1.3 | SARI_00681 | -
MNXR2301_i: ATP:D-fructose-1-phosphate 6-phosphotransferase | H(+) + D-fructofuranose 1,6-bisphosphate(4-) + ADP <-> ATP + D-fructofuranose 1-phosphate(2-) | intracellular | 2.7.1.56 | SARI_00680 or MetaCyc_GH9O_801_MONOMER | -
MNXR4634_i: L-Rhamnulose-1-phosphate lactaldehyde-lyase | (S)-lactaldehyde + glycerone phosphate <-> L-rhamnulose 1-phosphate(2-) | intracellular | 4.1.2.19 | SARI_03602 or MetaCyc_GH9O_5001_MONOMER | -
MNXR4631_i: ATP:L-rhamnulose 1-phosphotransferase | H(+) + L-rhamnulose 1-phosphate(2-) + ADP <-> L-rhamnulose + ATP | intracellular | 2.7.1.5 | SARI_03600 or MetaCyc_GH9O_5003_MONOMER | -
MNXR4630_i: L-Rhamnose ketol-isomerase | L-rhamnulose <-> L-rhamnopyranose | intracellular | 5.3.1.14 | SARI_03601 or MetaCyc_GH9O_5002_MONOMER | -
MNXR15054_i: R02438 | L-rhamnofuranose <-> L-rhamnopyranose | intracellular | - | - | -
MNXR2194_i: L-Fuculose-1-phosphate lactaldehyde-lyase | (S)-lactaldehyde + glycerone phosphate <-> L-fuculose 1-phosphate(2-) | intracellular | 4.1.2.17 | SARI_04688 or MetaCyc_GH9O_3691_MONOMER | -
MNXR2193_i: ATP:L-fuculose 1-phosphotransferase | H(+) + L-fuculose 1-phosphate(2-) + ADP <-> L-fuculose + ATP | intracellular | 2.7.1.51 | SARI_04685 or MetaCyc_GH9O_3697_MONOMER | -
MNXR2192_i: L-fucose aldose-ketose-isomerase | L-fuculose <-> L-fucose | intracellular | 5.3.1.25, 5.3.1.3 | SARI_04686 or MetaCyc_GH9O_3695_MONOMER | -
MNXR39694_i: ATP:D-fructose-6-phosphate 1-phosphotransferase | H(+) + D-fructofuranose 1,6-bisphosphate(4-) + ADP <-> ATP + beta-D-fructofuranose 6-phosphate(2-) | intracellular | 2.7.1.11 | SARI_01650 or SARI_03581 or SARI_03213 or SARI_03572 or MetaCyc_GH9O_2011_MONOMER or MetaCyc_GH9O_5024_MONOMER | -
MNXR39683_i: D-Fructose-1,6-bisphosphate 1-phosphohydrolase | H2O + D-fructofuranose 1,6-bisphosphate(4-) <-> beta-D-fructofuranose 6-phosphate(2-) + phosphate | intracellular | 3.1.3.11 | SARI_03213 or SARI_03572 or SARI_01650 or SARI_03581 or MetaCyc_GH9O_5050_MONOMER or MetaCyc_GH9O_5545_MONOMER | -
MNXR35749_i: D-Mannitol-1-phosphate:NAD+ 5-oxidoreductase | H(+) + NADH(2-) + beta-D-fructofuranose 6-phosphate(2-) <-> NAD(+) + D-sorbitol-6-phosphate | intracellular | 1.1.1.140, 1.1.1.17 | SARI_03954 or MetaCyc_GH9O_3516_MONOMER | -
MNXR36195_i: D-sorbitol-6-phosphate:NAD 2-oxidoreductase | H(+) + NADH(2-) + beta-D-fructofuranose 6-phosphate(2-) <-> D-glucitol 6-phosphate + NAD(+) | intracellular | 1.1.1.140 | SARI_00137 | -
MNXR35641_i: D-mannose-6-phosphate aldose-ketose-isomerase | beta-D-fructofuranose 6-phosphate(2-) <-> D-mannopyranose 6-phosphate(2-) | intracellular | 5.3.1.8 | SARI_01511 or MetaCyc_GH9O_1849_MONOMER | -
MNXR4351_i: D-mannose 6-phosphate 1,6-phosphomutase | alpha-D-mannose 1-phosphate(2-) <-> D-mannopyranose 6-phosphate(2-) | intracellular | 5.4.2.8 | SARI_00794 or MetaCyc_GH9O_924_MONOMER | -
MNXR39690_i: diphosphate:D-fructose-6-phosphate 1-phosphotransferase | H(+) + D-fructofuranose 1,6-bisphosphate(4-) + phosphate <-> diphosphate(3-) + beta-D-fructofuranose 6-phosphate(2-) | intracellular | 2.7.1.90 | SARI_01650 or SARI_03213 or SARI_03572 or SARI_03581 or MetaCyc_GH9O_2011_MONOMER or MetaCyc_GH9O_5024_MONOMER | -
MNXR3412_i: GTP:alpha-D-mannose-1-phosphate guanylyltransferase | H(+) + GTP + alpha-D-mannose 1-phosphate(2-) <-> diphosphate(3-) + GDP-alpha-D-mannose | intracellular | 2.7.7.13 | SARI_00793 or MetaCyc_GH9O_923_MONOMER | -
MNXR2783_i: GDP-mannose 4,6-hydro-lyase (GDP-4-dehydro-6-deoxy-D-mannose-forming) | H2O + GDP-4-dehydro-6-deoxy-alpha-D-mannose(2-) <-> GDP-alpha-D-mannose | intracellular | 4.2.1.47 | SARI_00789 | -
MNXR55693_i: GDP:D-mannose-1-phosphate guanylyltransferase | H(+) + GDP-alpha-D-mannose + phosphate <-> H(+) + GDP(2-) + alpha-D-mannose 1-phosphate(2-) | intracellular | 2.7.7.22 | SARI_00793 | -
MNXR56700_i: GDP-mannose:3-phosphoglycerate 3-a-D-mannosyltransferase | H(+) + 2-(alpha-D-mannosyl)-3-phosphonatoglycerate(3-) + GDP(2-) <-> H(+) + 3-phospho-D-glycerate + GDP-alpha-D-mannose | intracellular | 2.4.1.217 | - | -
MNXR2597_i: GDP-L-fucose:NADP+ 4-oxidoreductase (3,5-epimerizing) | H(+) + GDP-4-dehydro-6-deoxy-alpha-D-mannose(2-) + NADPH <-> GDP-beta-L-fucose(2-) + NADP(+) | intracellular | 1.1.1.271 | SARI_00790 | -
MNXR7333_i: alpha-D-mannosyl-3-phosphoglycerate phosphohydrolase | 2-(alpha-D-mannosyl)-D-glycerate + phosphate <-> 2-(alpha-D-mannosyl)-3-phosphonatoglycerate(3-) + H2O | intracellular | 3.1.3.70 | SARI_00951 or MetaCyc_GH9O_1160_MONOMER | -